One subsystem of PlantCoreMetabolism v1.3.0 (ljs1002/Cannell-et-al-Marchantia-carbon-conversion-efficiency), a genome-scale metabolic model of an organism or community that the file does not name: 6 reactions.

1. GLUC1PADENYLTRANS-RXN:Glucose-1-phosphate adenylyltransferase, EC 2.7.7.27
   0.45 H+ + GLC-1-P + 0.9 ATP + 0.1 aATP → 0.55 PPi + 0.45 bPPI + ADP-D-GLUCOSE  (plastid)

2. GLYCOGENSYN-RXN:Starch (bacterial glycogen) synthase, EC 2.4.1.21
   ADP-D-GLUCOSE → 0.2 aADP + 0.8 H+ + 0.8 ADP + STARCH  (plastid)

3. PHOSPHOGLUCMUT-RXN:|Phosphoglucomutase|, EC 5.4.2.2
   GLC-1-P ⇌ GLC-6-P  (plastid)

4. PGLUCISOM-RXN:Glucose-6-phosphate isomerase, EC 5.3.1.9
   GLC-6-P ⇌ FRUCTOSE-6P  (plastid)

5. PHOSPHOGLUCMUT-RXN:|Phosphoglucomutase|, EC 5.4.2.2
   GLC-1-P ⇌ GLC-6-P  (cytoplasm)

6. PGLUCISOM-RXN:Glucose-6-phosphate isomerase, EC 5.3.1.9
   GLC-6-P ⇌ FRUCTOSE-6P  (cytoplasm)

Subsystem: starch biosynthesis